phaeogem Ectocarpus sp3 FEMALE: pyridine nucleotide cycling (plants)
Organism: Ectocarpus
5 reactions and 15 genes.

1. Nicotinate D-ribonucleotide:pyrophosphate phosphoribosyltransferase
   nicotinate + 5-phospho-α-D-ribose 1-diphosphate + ATP + H2O → β-nicotinate D-ribonucleotide + diphosphate + ADP + phosphate  (cytosol)
   Genes: Ecto_sp3_F_contig1184_1514_1

2. ATP:nicotinamide-nucleotide adenylyltransferase
   β-nicotinate D-ribonucleotide + ATP + H+ → nicotinate adenine dinucleotide + diphosphate  (cytosol)
   Genes: (Ecto_sp3_F_contig11008_898_1) or (Ecto_sp3_F_contig53044_12955_1) or (Ecto_sp3_F_contig3397_9685_1)

3. Deamido-NAD+:L-glutamine amido-ligase (AMP-forming)
   ATP + nicotinate adenine dinucleotide + L-glutamine + H2O → H+ + L-glutamate + AMP + diphosphate + NAD+  (cytosol)
   Genes: Ecto_sp3_F_contig6808_14882_1

4. Nicotinamide ribonucleotide phosphohydrolase
   β-nicotinamide D-ribonucleotide + H2O → 1-(β-D ribofuranosyl)nicotinamide + phosphate  (cytosol)
   Genes: (Ecto_sp3_F_contig10990_877_1) or (Ecto_sp3_F_contig5220_12825_1) or (Ecto_sp3_F_contig39968_10769_1) or (Ecto_sp3_F_contig1047_479_1) or (Ecto_sp3_F_contig5520_13272_1) or (Ecto_sp3_F_contig27984_8342_1 and Ecto_sp3_F_contig8900_17072_1) or (Ecto_sp3_F_contig1006_155_1) or (Ecto_sp3_F_contig44_11456_1)

5. N-Ribosylnicotinamide ribohydrolase
   1-(β-D ribofuranosyl)nicotinamide + H2O → D-ribofuranose + nicotinamide + H+  (cytosol)
   Genes: Ecto_sp3_F_contig18392_5271_1